Cardiolipin Biosynthesis CL(16:1(9Z)/18:0/18:0/18:2(9Z,12Z)) (SMP0098760, PW099783)

Organism: Drosophila melanogaster
Category: Metabolic

Summary
Cardiolipin (CL) is an important component of the inner mitochondrial membrane where it constitutes about 20% of the total lipid composition. It is essential for the optimal function of numerous enzymes that are involved in mitochondrial energy metabolism (Wikipedia). Cardiolipin biosynthesis occurs mainly in the mitochondria, but there also exists an alternative synthesis route for CDP-diacylglycerol that takes place in the endoplasmic reticulum. This second route may supplement this pathway. All membrane-localized enzymes are coloured dark green in the image. First, dihydroxyacetone phosphate (or glycerone phosphate) from glycolysis is used by the cytosolic enzyme glycerol-3-phosphate dehydrogenase [NAD(+)] to synthesize sn-glycerol 3-phosphate. Second, the mitochondrial outer membrane enzyme glycerol-3-phosphate acyltransferase esterifies an acyl-group to the sn-1 position of sn-glycerol 3-phosphate to form 1-acyl-sn-glycerol 3-phosphate (lysophosphatidic acid or LPA). Third, the enzyme 1-acyl-sn-glycerol-3-phosphate acyltransferase converts LPA into phosphatidic acid (PA or 1,2-diacyl-sn-glycerol 3-phosphate) by esterifying an acyl-group to the sn-2 position of the glycerol backbone. PA is then transferred to the inner mitochondrial membrane to continue cardiolipin synthesis. Fourth, magnesium-dependent phosphatidate cytidylyltransferase catalyzes the conversion of PA into CDP-diacylglycerol. Fifth, CDP-diacylglycerol--glycerol-3-phosphate 3-phosphatidyltransferase synthesizes phosphatidylglycerophosphate (PGP). Sixth, phosphatidylglycerophosphatase and protein-tyrosine phosphatase dephosphorylates PGP to form phosphatidylglycerol (PG). Last, cardiolipin synthase catalyzes the synthesis of cardiolipin by transferring a phosphatidyl group from a second CDP-diacylglycerol to PG. It requires a divalent metal cation cofactor.

Reactions and transport
1. NADH + Dihydroxyacetone phosphate + Hydrogen Ion => NAD + Glycerol 3-phosphate; catalysed by Glycerol-3-phosphate dehydrogenase [NAD(+)], cytoplasmic (Gpdh)
2. Palmitoleyl-CoA + Glycerol 3-phosphate => Coenzyme A + LPA(16:1(9Z)/0:0); catalysed by BcDNA.GH07066 (mino)
3. Stearoyl-CoA + LPA(16:1(9Z)/0:0) => Coenzyme A + PA(16:1(9Z)/18:0); catalysed by 1-acyl-sn-glycerol-3-phosphate acyltransferase (Agpat1)
4. Transport: PA(16:1(9Z)/18:0) [Mitochondrial Outer Membrane] => PA(16:1(9Z)/18:0) [Mitochondrial Inner Membrane]
5. PA(16:1(9Z)/18:0) + Cytidine triphosphate => Pyrophosphate + CDP-DG(16:1(9Z)/18:0); catalysed by Phosphatidate cytidylyltransferase (CdsA-RA); EC 2.7.7.41
6. CDP-DG(16:1(9Z)/18:0) + Glycerol 3-phosphate => PGP(16:1(9Z)/18:0) + Cytidine monophosphate; catalysed by CDP-diacylglycerol--glycerol-3-phosphate 3-phosphatidyltransferase (PL D); EC 2.7.8.5
7. PGP(16:1(9Z)/18:0) + Water => PG(16:1(9Z)/18:0) + Phosphate; catalysed by Phosphatidylglycerophosphatase and protein-tyrosine phosphatase 1 (PTPMT1)
8. CDP-DG(18:0/18:2(9Z,12Z)) + PG(16:1(9Z)/18:0) => Cytidine monophosphate + CL(16:1(9Z)/18:0/18:0/18:2(9Z,12Z)); catalysed by Probable cardiolipin synthase (CMP-forming) (CLS)

Linked pathways
Glycolysis via Dihydroxyacetone phosphate

Proteins
Phosphatidate cytidylyltransferase (CdsA-RA, B6IDT4); BcDNA.GH07066 (mino, Q9Y137); 1-acyl-sn-glycerol-3-phosphate acyltransferase (Agpat1, Q9VYJ4); Glycerol-3-phosphate dehydrogenase [NAD(+)], cytoplasmic (Gpdh, Q9VML0); CDP-diacylglycerol--glycerol-3-phosphate 3-phosphatidyltransferase (PL D, Q9VE36); Phosphatidylglycerophosphatase and protein-tyrosine phosphatase 1 (PTPMT1, Q9VCI6); Probable cardiolipin synthase (CMP-forming) (CLS, Q9VBN4)

Metabolites
CDP-DG(16:1(9Z)/18:0); CDP-DG(18:0/18:2(9Z,12Z)); CL(16:1(9Z)/18:0/18:0/18:2(9Z,12Z)); Coenzyme A; Cytidine monophosphate; Cytidine triphosphate; Dihydroxyacetone phosphate; Glycerol 3-phosphate; Hydrogen Ion; LPA(16:1(9Z)/0:0); NAD; NADH; PA(16:1(9Z)/18:0); PG(16:1(9Z)/18:0); PGP(16:1(9Z)/18:0); Palmitoleyl-CoA; Phosphate; Pyrophosphate; Stearoyl-CoA; Water